De Novo Triacylglycerol Biosynthesis TG(18:3(6Z,9Z,12Z)/22:0/24:1(15Z)) (SMP0075784, PW076800)

Organism: Bos taurus
Category: Metabolic

Summary
A triglyceride (TG, triacylglycerol, TAG, or triacylglyceride) is an ester derived from glycerol and three fatty acids. Triglycerides are the main constituents of body fat in humans and other animals, as well as vegetable fat. They are also present in the blood to enable the bidirectional transference of adipose fat and blood glucose from the liver, and are a major component of human skin oils (Wikipedia). De novo biosynthesis of triglycerides is also known as the phosphatidic acid pathway, and it is mainly associated with the liver and adipose tissue. All membrane-localized enzymes are coloured dark green in the image. First, dihydroxyacetone phosphate (or glycerone phosphate) from glycolysis is used by the cytosolic enzyme glycerol-3-phosphate dehydrogenase [NAD(+)] to synthesize sn-glycerol 3-phosphate. Second, the mitochondrial outer membrane enzyme glycerol-3-phosphate acyltransferase esterifies an acyl-group to the sn-1 position of sn-glycerol 3-phosphate to form 1-acyl-sn-glycerol 3-phosphate (lysophosphatidic acid or LPA). The next three steps are localized to the endoplasmic reticulum membrane. The enzyme 1-acyl-sn-glycerol-3-phosphate acyltransferase converts LPA into phosphatidic acid (1,2-diacyl-sn-glycerol 3-phosphate) by esterifying an acyl-group to the sn-2 position of the glycerol backbone. Next, magnesium-dependent phosphatidate phosphatase catalyzes the conversion of phosphatidic acid into diacylglycerol. Last, the enzyme diacylglycerol O-acyltransferase synthesizes triacylglycerol from diacylglycerol and a fatty acyl-CoA.

Reactions
1. NADH + Dihydroxyacetone phosphate + Hydrogen Ion => NAD + Glycerol 3-phosphate; enzyme: Glycerol-3-phosphate dehydrogenase [NAD(+)], cytoplasmic (GPD1)
2. gamma-Linolenoyl-CoA + Glycerol 3-phosphate => Coenzyme A + LPA(18:3(6Z,9Z,12Z)/0:0); enzyme: Dihydroxyacetone phosphate acyltransferase (GNPAT)
3. Transport: LPA(18:3(6Z,9Z,12Z)/0:0) [Mitochondrial Outer Membrane] => LPA(18:3(6Z,9Z,12Z)/0:0) [Endoplasmic Reticulum Membrane]
4. LPA(18:3(6Z,9Z,12Z)/0:0) + Docosanoyl-CoA => Coenzyme A + PA(18:3(6Z,9Z,12Z)/22:0); enzyme: 1-acyl-sn-glycerol-3-phosphate acyltransferase alpha (AGPAT1)
5. Water + PA(18:3(6Z,9Z,12Z)/22:0) => DG(18:3(6Z,9Z,12Z)/22:0/0:0) + Phosphate; enzyme: Lipin 1 (LPIN1)
6. Nervonoyl-CoA + DG(18:3(6Z,9Z,12Z)/22:0/0:0) => Coenzyme A + TG(18:3(6Z,9Z,12Z)/22:0/24:1(15Z)); enzyme: Diacylglycerol O-acyltransferase 1 (DGAT1)

Linked pathways
Glycolysis via Dihydroxyacetone phosphate

Proteins
Glycerol-3-phosphate dehydrogenase [NAD(+)], cytoplasmic (GPD1, Q5EA88); Dihydroxyacetone phosphate acyltransferase (GNPAT, A4IF87); Lipin 1 (LPIN1, E1BPE8); Diacylglycerol O-acyltransferase 1 (DGAT1, Q8MK44); 1-acyl-sn-glycerol-3-phosphate acyltransferase alpha (AGPAT1, Q95JH2)

Metabolites
Coenzyme A; DG(18:3(6Z,9Z,12Z)/22:0/0:0); Dihydroxyacetone phosphate; Docosanoyl-CoA; Glycerol 3-phosphate; Hydrogen Ion; LPA(18:3(6Z,9Z,12Z)/0:0); NAD; NADH; Nervonoyl-CoA; PA(18:3(6Z,9Z,12Z)/22:0); Phosphate; TG(18:3(6Z,9Z,12Z)/22:0/24:1(15Z)); Water; gamma-Linolenoyl-CoA